N_pharaonis (ankueken/network_reduction_by_balanced_complexes): beta-Alanine metabolism
Organism: an organism or community that the file does not name
4 reactions.
The model file names no subsystems; reactions are grouped by the subsystem or pathway that their identifiers have in BiGG, VMH, KEGG or MetaCyc, so a group may be only a fragment of its pathway.

1. L-Aspartate 1-carboxy-lyase (R00489)
   L-Aspartate + H+ -> CO2 + beta-Alanine  (intracellular)

2. 3-Aminopropanoate:2-oxoglutarate aminotransferase (R00908)
   2-Oxoglutarate + beta-Alanine -> 3-Oxopropanoate + L-Glutamate  (intracellular)

3. 3-Oxopropanoate:NAD+ oxidoreductase (decarboxylating, (R00705)
   3-Oxopropanoate + CoA + NAD -> CO2 + NADH + Acetyl-CoA + H+  (intracellular)

4. (R)-Pantoate:beta-alanine ligase (AMP-forming) (R02473)
   Pantoate + ATP + beta-Alanine -> PPi + PAN + AMP + 2 H+  (intracellular)